Glycerophospholipid metabolism in Helicobacter pylori PeCan18 (part 1 of 2)
Subsystem of AGORA2 Helicobacter pylori PeCan18, a genome-scale metabolic model of Helicobacter pylori PeCan18, version 2.01. It holds 148 reactions and 33 genes.
Reactions are grouped by the subsystem they have in other AGORA2 strains.

1. S-adenosylhomocysteine nucleosidase (AHCYSNS), EC 3.2.2.9
   S-Adenosyl-L-homocysteine + H2O -> Adenine + S-Ribosyl-L-homocysteine  (cytoplasm)

2. 14-methyl-hexa-decanoyl-ACP[acyl-carrier-protein] transferase (AIHPDCOATA), EC 2.3.1.180
   14-methyl-hexa-decanoyl-ACP + CoA <-> acyl carrier protein + fa12coa,Anteiso-C17:0 CoA Anteisoheptadecanoyl-CoA  (cytoplasm)
   Genes: WP_001199005.1 or HPPC18_RS00470
   MetaNetX MNXR53361

3. 2-methylbutanoyl-CoA[acyl-carrier-protein] transferase (2MBCOATA), EC 2.3.1.180
   2-methylbutanoyl-CoA(4-) + acyl carrier protein <-> 2-methylbutanoyl-ACP,2-methylbutyryl-ACP + CoA  (cytoplasm)
   Genes: WP_001199005.1 or HPPC18_RS00470
   MetaNetX MNXR53357

4. 12-methyl-tetra-decanoyl-ACP[acyl-carrier-protein] transferase (AIPDCOATA), EC 2.3.1.180
   12-methyl-tetra-decanoyl-ACP + CoA <-> acyl carrier protein + fa4coa,Anteiso-C15:0 CoA Anteisopentadecanoyl-CoA  (cytoplasm)
   Genes: WP_001199005.1 or HPPC18_RS00470
   MetaNetX MNXR53360

5. 2-methylpropionyl-CoA[acyl-carrier-protein] transferase (IBCOATA), EC 2.3.1.180
   acyl carrier protein + isobutyryl-CoA(4-) <-> 2-methylpropionyl-ACP,isobutyryl-ACP + CoA  (cytoplasm)
   Genes: HPPC18_RS00470 or WP_001199005.1
   MetaNetX MNXR53359

6. 14-methyl-pentadecanoyl-ACP[acyl-carrier-protein] transferase (IHDCOATA), EC 2.3.1.180
   14-methyl-pentadecanoyl-ACP + CoA <-> acyl carrier protein + fa6coa,Iso-C16:0 CoA Isohexadecanoyl-CoA  (cytoplasm)
   Genes: HPPC18_RS00470 or WP_001199005.1
   MetaNetX MNXR53365

7. 15-methyl-hexa-decanoyl-ACP[acyl-carrier-protein] transferase (IHPDCOATA), EC 2.3.1.180
   15-methyl-hexa-decanoyl-ACP + CoA <-> acyl carrier protein + fa11coa, Iso-C17:0 CoA Isoheptadecanoyl-CoA  (cytoplasm)
   Genes: HPPC18_RS00470 or WP_001199005.1
   MetaNetX MNXR53363

8. 13-methyl-tetra-decanoyl-ACP[acyl-carrier-protein] transferase (IPDCOATA), EC 2.3.1.180
   13-methyl-tetra-decanoyl-ACP + CoA <-> acyl carrier protein + fa3coa,Iso-C15:0 CoA Isopentadecanoyl-CoA  (cytoplasm)
   Genes: HPPC18_RS00470 or WP_001199005.1
   MetaNetX MNXR53362

9. 12-methyl-tridecanoyl-ACP[acyl-carrier-protein] transferase (ITDCOATA), EC 2.3.1.180
   12-methyl-tridecanoyl-ACP + CoA <-> acyl carrier protein + fa1coa,Iso-C14:0 CoA Isotetradecanoyl-CoA  (cytoplasm)
   Genes: WP_001199005.1 or HPPC18_RS00470
   MetaNetX MNXR53364

10. 3-methylbutanoyl-CoA[acyl-carrier-protein] transferase (IVCOATA), EC 2.3.1.180
   acyl carrier protein + Isovaleryl-CoA <-> 3-methylbutanoyl-ACP,isovaleryl-ACP + CoA  (cytoplasm)
   Genes: HPPC18_RS00470 or WP_001199005.1
   MetaNetX MNXR53358

11. Malonyl CoAacyl carrier protein S malonyltransferase (MACPMT)
   acyl carrier protein + Malonyl-CoA -> CoA + Malonyl-[acyl-carrier protein]  (cytoplasm)
   Genes: HPPC18_RS00470 or WP_001199005.1

12. hexadecanoyl-ACP[acyl-carrier-protein] transferase (PMTCOATA), EC 2.3.1.180
   CoA + Palmitoyl-ACP (n-C16:0ACP) <-> acyl carrier protein + Palmitoyl-CoA (n-C16:0CoA)  (cytoplasm)
   Genes: HPPC18_RS00470 or WP_001199005.1
   MetaNetX MNXR78083

13. stearyl-ACP[acyl-carrier-protein] transferase (STCOATA), EC 2.3.1.180
   CoA + Octadecanoyl-ACP (n-C18:0ACP) <-> acyl carrier protein + Stearoyl-CoA (n-C18:0CoA)  (cytoplasm)
   Genes: HPPC18_RS00470 or WP_001199005.1
   MetaNetX MNXR53368

14. tetradecanoyl-ACP[acyl-carrier-protein] transferase (TDCOATA), EC 2.3.1.180
   CoA + Myristoyl-ACP (n-C14:0ACP) <-> acyl carrier protein + Tetradecanoyl-CoA (n-C14:0CoA)  (cytoplasm)
   Genes: WP_001199005.1 or HPPC18_RS00470
   MetaNetX MNXR53366

15. myristoyl-1-acylglycerol-3-phosphate O-acyltransferase (ACOAAGPAT140), EC 2.3.1.51
   1-tetradecanoyl-sn-glycerol 3-phosphate + Tetradecanoyl-CoA (n-C14:0CoA) -> CoA + 1,2-ditetradecanoyl-sn-glycerol 3-phosphate  (cytoplasm)
   Genes: WP_000841250.1 or HPPC18_RS06705
   MetaNetX MNXR94333

16. CDP-diacylglycerol synthetase (n-C14:0) (DASYN140), EC 2.7.7.41
   CTP + H+ + 1,2-ditetradecanoyl-sn-glycerol 3-phosphate -> CDP-1,2-ditetradecanoylglycerol + Diphosphate  (cytoplasm)
   Genes: WP_000656950.1 or HPPC18_RS07550 or HPPC18_RS01075
   MetaNetX MNXR82152

17. CDP-Diacylglycerol pyrophostatase (n-C14:0) (CDAPPA140), EC 3.6.1.26
   CDP-1,2-ditetradecanoylglycerol + H2O -> CMP + 2 H+ + 1,2-ditetradecanoyl-sn-glycerol 3-phosphate  (cytoplasm)
   Genes: HPPC18_RS04210
   MetaNetX MNXR81884

18. Phosphatidylglycerol synthase (n-C14:0) (PGSA140), EC 2.7.8.5
   CDP-1,2-ditetradecanoylglycerol + Glycerol 3-phosphate -> CMP + H+ + Phosphatidylglycerophosphate (ditetradecanoyl, n-C14:0)  (cytoplasm)
   Genes: WP_014662338.1 or HPPC18_RS02135
   MetaNetX MNXR69693

19. phosphatidylglycerol phosphate phosphatase (n-C14:0) (PGPP140), EC 3.1.3.27
   H2O + Phosphatidylglycerophosphate (ditetradecanoyl, n-C14:0) -> Phosphatidylglycerol (ditetradecanoyl, n-C14:0) + phosphate  (cytoplasm)
   Genes: HPPC18_RS03550 or WP_000357334.1
   MetaNetX MNXR94243

20. myristoyl-cardiolipin synthase (CLPNS140), EC 2.7.8.-
   2 Phosphatidylglycerol (ditetradecanoyl, n-C14:0) <-> cardiolipin (tetratetradecanoyl, n-C14:0) + Glycerol  (cytoplasm)
   Genes: HPPC18_RS00945
   MetaNetX MNXR94338

21. palmitoyl-cardiolipin synthase (CLPNS160), EC 2.7.8.-
   2 Phosphatidylglycerol (dihexadecanoyl, n-C16:0) <-> cardiolipin (tetrahexadecanoyl, n-C16:0) + Glycerol  (cytoplasm)
   Genes: HPPC18_RS00945
   MetaNetX MNXR80553

22. stearoyl-cardiolipin synthase (CLPNS180), EC 2.7.8.-
   2 Phosphatidylglycerol (dioctadecanoyl, n-C18:0) <-> cardiolipin (tetraoctadecanoyl, n-C18:0) + Glycerol  (cytoplasm)
   Genes: HPPC18_RS00945
   MetaNetX MNXR80555

23. anteisopentadecanoyl-cardiolipin synthase (CLPNSAI15), EC 2.7.8.-
   2 Phosphatidylglycerol (12-methyl-tetradecanoyl, anteiso-C15) <-> cardiolipin (12-methyl-tetradecanoyl, anteiso-C15) + Glycerol  (cytoplasm)
   Genes: HPPC18_RS00945
   MetaNetX MNXR80560

24. anteisoheptadecanoyl-cardiolipin synthase (CLPNSAI17), EC 2.7.8.-
   2 Phosphatidylglycerol (14-methyl-hexadecanoyl, anteiso-C17) <-> cardiolipin (14-methyl-hexadecanoyl, anteiso-C17) + Glycerol  (cytoplasm)
   Genes: HPPC18_RS00945
   MetaNetX MNXR80557

25. isotetradecanoyl-cardiolipin synthase (CLPNSI14), EC 2.7.8.-
   2 Phosphatidylglycerol (12-methyltridecanoyl, iso-C14) <-> cardiolipin (12-methyl-tridecanoyl, iso-C14) + Glycerol  (cytoplasm)
   Genes: HPPC18_RS00945
   MetaNetX MNXR80558

26. isopentadecanoyl-cardiolipin synthase (CLPNSI15), EC 2.7.8.-
   2 Phosphatidylglycerol (13-methyltetradecanoyl, iso-C15) <-> cardiolipin (13-methyl-tetradecanoyl, iso-C15) + Glycerol  (cytoplasm)
   Genes: HPPC18_RS00945
   MetaNetX MNXR80559

27. isohexadecanoyl-cardiolipin synthase (CLPNSI16), EC 2.7.8.-
   2 Phosphatidylglycerol (14-methylpentadecanoyl, iso-C16) <-> cardiolipin (14-methyl-pentadecanoyl, iso-C16) + Glycerol  (cytoplasm)
   Genes: HPPC18_RS00945
   MetaNetX MNXR80561

28. isoheptadecanoyl-cardiolipin synthase (CLPNSI17), EC 2.7.8.-
   2 Phosphatidylglycerol (15-methyl-hexadecanoyl, iso-C17) <-> cardiolipin (15-methyl-hexadecanoyl, iso-C17) + Glycerol  (cytoplasm)
   Genes: HPPC18_RS00945
   MetaNetX MNXR80556

29. Phosphatidylserine syntase (n-C14:0) (PSSA140), EC 2.7.8.8
   CDP-1,2-ditetradecanoylglycerol + L-serine -> CMP + H+ + phosphatidylserine (ditetradecanoyl, n-C14:0)  (cytoplasm)
   Genes: WP_001122196.1 or HPPC18_RS01865
   MetaNetX MNXR69813

30. Phosphatidylserine decarboxylase (n-C14:0) (PSD140), EC 4.1.1.65
   H+ + phosphatidylserine (ditetradecanoyl, n-C14:0) -> CO2 + phosphatidylethanolamine (ditetradecanoyl, n-C14:0)  (cytoplasm)
   Genes: WP_000226141.1
   MetaNetX MNXR69802

31. stearoyl-1-acylglycerol-3-phosphate O-acyltransferase (ACOAAGPAT180), EC 2.3.1.51
   1-octadecanoyl-sn-glycerol 3-phosphate + Stearoyl-CoA (n-C18:0CoA) -> CoA + 1,2-dioctadecanoyl-sn-glycerol 3-phosphate  (cytoplasm)
   Genes: WP_000841250.1 or HPPC18_RS06705
   MetaNetX MNXR94334

32. CDP-diacylglycerol synthetase (n-C18:0) (DASYN180), EC 2.7.7.41
   CTP + H+ + 1,2-dioctadecanoyl-sn-glycerol 3-phosphate -> CDP-1,2-dioctadecanoylglycerol + Diphosphate  (cytoplasm)
   Genes: WP_000656950.1 or HPPC18_RS07550 or HPPC18_RS01075
   MetaNetX MNXR82154

33. CDP-Diacylglycerol pyrophostatase (n-C18:0) (CDAPPA180), EC 3.6.1.26
   CDP-1,2-dioctadecanoylglycerol + H2O -> CMP + 2 H+ + 1,2-dioctadecanoyl-sn-glycerol 3-phosphate  (cytoplasm)
   Genes: HPPC18_RS04210
   MetaNetX MNXR81886

34. Phosphatidylglycerol synthase (n-C18:0) (PGSA180), EC 2.7.8.5
   CDP-1,2-dioctadecanoylglycerol + Glycerol 3-phosphate -> CMP + H+ + Phosphatidylglycerophosphate (dioctadecanoyl, n-C18:0)  (cytoplasm)
   Genes: HPPC18_RS02135 or WP_014662338.1
   MetaNetX MNXR69698

35. phosphatidylglycerol phosphate phosphatase (n-C18:0) (PGPP180), EC 3.1.3.27
   H2O + Phosphatidylglycerophosphate (dioctadecanoyl, n-C18:0) -> Phosphatidylglycerol (dioctadecanoyl, n-C18:0) + phosphate  (cytoplasm)
   Genes: WP_000357334.1 or HPPC18_RS03550
   MetaNetX MNXR69686

36. Phosphatidylserine syntase (n-C18:0) (PSSA180), EC 2.7.8.8
   CDP-1,2-dioctadecanoylglycerol + L-serine -> CMP + H+ + phosphatidylserine (dioctadecanoyl, n-C18:0)  (cytoplasm)
   Genes: HPPC18_RS01865 or WP_001122196.1
   MetaNetX MNXR69817

37. Phosphatidylserine decarboxylase (n-C18:0) (PSD180), EC 4.1.1.65
   H+ + phosphatidylserine (dioctadecanoyl, n-C18:0) -> CO2 + phosphatidylethanolamine (dioctadecanoyl, n-C18:0)  (cytoplasm)
   Genes: WP_000226141.1
   MetaNetX MNXR69806

38. palmitoyl-1-acylglycerol-3-phosphate O-acyltransferase (ACOAAGPAT160), EC 2.3.1.51
   1-hexadecanoyl-sn-glycerol 3-phosphate + Palmitoyl-CoA (n-C16:0CoA) -> CoA + 1,2-dihexadecanoyl-sn-glycerol 3-phosphate  (cytoplasm)
   Genes: HPPC18_RS06705 or WP_000841250.1
   MetaNetX MNXR94332

39. CDP-diacylglycerol synthetase (n-C16:0) (DASYN160), EC 2.7.7.41
   CTP + H+ + 1,2-dihexadecanoyl-sn-glycerol 3-phosphate -> CDP-1,2-dihexadecanoylglycerol + Diphosphate  (cytoplasm)
   Genes: HPPC18_RS01075 or HPPC18_RS07550 or WP_000656950.1
   MetaNetX MNXR82153

40. CDP-Diacylglycerol pyrophostatase (n-C16:0) (CDAPPA160), EC 3.6.1.26
   CDP-1,2-dihexadecanoylglycerol + H2O -> CMP + 2 H+ + 1,2-dihexadecanoyl-sn-glycerol 3-phosphate  (cytoplasm)
   Genes: HPPC18_RS04210
   MetaNetX MNXR81885

41. Phosphatidylglycerol synthase (n-C16:0) (PGSA160), EC 2.7.8.5
   CDP-1,2-dihexadecanoylglycerol + Glycerol 3-phosphate -> CMP + H+ + Phosphatidylglycerophosphate (dihexadecanoyl, n-C16:0)  (cytoplasm)
   Genes: HPPC18_RS02135 or WP_014662338.1
   MetaNetX MNXR69695

42. phosphatidylglycerol phosphate phosphatase (n-C16:0) (PGPP160), EC 3.1.3.27
   H2O + Phosphatidylglycerophosphate (dihexadecanoyl, n-C16:0) -> Phosphatidylglycerol (dihexadecanoyl, n-C16:0) + phosphate  (cytoplasm)
   Genes: HPPC18_RS03550 or WP_000357334.1
   MetaNetX MNXR69683

43. Phosphatidylserine syntase (n-C16:0) (PSSA160), EC 2.7.8.8
   CDP-1,2-dihexadecanoylglycerol + L-serine -> CMP + H+ + phosphatidylserine (dihexadecanoyl, n-C16:0)  (cytoplasm)
   Genes: HPPC18_RS01865 or WP_001122196.1
   MetaNetX MNXR69815

44. Phosphatidylserine decarboxylase (n-C16:0) (PSD160), EC 4.1.1.65
   H+ + phosphatidylserine (dihexadecanoyl, n-C16:0) -> CO2 + phosphatidylethanolamine (dihexadecanoyl, n-C16:0)  (cytoplasm)
   Genes: WP_000226141.1
   MetaNetX MNXR69804

45. isotetradecanoyl-1-acylglycerol-3-phosphate O-acyltransferase (ACOAAGPATI14), EC 2.3.1.51
   1-isotetradecanoyl-sn-glycerol 3-phosphate (12-methyl-tridecanoyl, iso-C14) + fa1coa,Iso-C14:0 CoA Isotetradecanoyl-CoA -> CoA + H+ + 1,2-diisotetradecanoyl-sn-glycerol 3-phosphate (12-methyl-tridecanoyl, iso-C14)  (cytoplasm)
   Genes: WP_000841250.1 or HPPC18_RS06705
   MetaNetX MNXR28673

46. isotetradecanoyl-phosphatidate cytidylyltransferase (DASYNI14), EC 2.7.7.41
   CTP + H+ + 1,2-diisotetradecanoyl-sn-glycerol 3-phosphate (12-methyl-tridecanoyl, iso-C14) -> CDP-1,2-diisotetradecanoylglycerol (12-methyl-tridecanoyl, iso-C14) + Diphosphate  (cytoplasm)
   Genes: WP_000656950.1 or HPPC18_RS07550 or HPPC18_RS01075
   MetaNetX MNXR80503

47. isotetradecanoyl-CDPdiacylglycerolsn-glycerol-3-phosphate 3-phosphatidyltransferase (PGSAI14), EC 2.7.8.5
   CDP-1,2-diisotetradecanoylglycerol (12-methyl-tridecanoyl, iso-C14) + Glycerol 3-phosphate -> CMP + H+ + Phosphatidylglycerophosphate (12-methyltridecanoyl, iso-C14)  (cytoplasm)
   Genes: WP_014662338.1 or HPPC18_RS02135
   MetaNetX MNXR28718

48. isotetradecanoyl-Phosphatidylglycerophosphate phosphohydrolase (PGPPI14), EC 3.1.3.27
   H2O + Phosphatidylglycerophosphate (12-methyltridecanoyl, iso-C14) -> Phosphatidylglycerol (12-methyltridecanoyl, iso-C14) + phosphate  (cytoplasm)
   Genes: HPPC18_RS03550 or WP_000357334.1
   MetaNetX MNXR28724

49. isotetradecanoyl-CDPdiacylglycerol-serine O-phosphatidyltransferase (PSSAI14), EC 2.7.8.8
   CDP-1,2-diisotetradecanoylglycerol (12-methyl-tridecanoyl, iso-C14) + L-serine -> CMP + H+ + Phosphatidylserine (12-methyl-tridecanoyl, iso-C14)  (cytoplasm)
   Genes: HPPC18_RS01865 or WP_001122196.1
   MetaNetX MNXR28685

50. isotetradecanoyl-phosphatidylserine decarboxylase (PSDI14), EC 4.1.1.65
   H+ + Phosphatidylserine (12-methyl-tridecanoyl, iso-C14) -> CO2 + Phosphatidylethanolamine (12-methyl-tridecanoyl, iso-C14)  (cytoplasm)
   Genes: WP_000226141.1
   MetaNetX MNXR28691

51. isotetradecanoyl-glycerol-3-phosphate O-acyltransferase (G3PATI14), EC 2.3.1.15
   Glycerol 3-phosphate + H+ + fa1coa,Iso-C14:0 CoA Isotetradecanoyl-CoA -> 1-isotetradecanoyl-sn-glycerol 3-phosphate (12-methyl-tridecanoyl, iso-C14) + CoA  (cytoplasm)
   Genes: WP_014662441.1 or (HPPC18_RS01000 and HPPC18_RS07005)
   MetaNetX MNXR28664

52. isopentadecanoyl-1-acylglycerol-3-phosphate O-acyltransferase (ACOAAGPATI15), EC 2.3.1.51
   1-isopentadecanoyl-sn-glycerol 3-phosphate (13-methyl-tetradecanoyl, iso-C15) + fa3coa,Iso-C15:0 CoA Isopentadecanoyl-CoA -> CoA + H+ + 1,2-diisopentadecanoyl-sn-glycerol 3-phosphate (13-methyl-tetradecanoyl, iso-C15)  (cytoplasm)
   Genes: WP_000841250.1 or HPPC18_RS06705
   MetaNetX MNXR28674

53. isopentadecanoyl-phosphatidate cytidylyltransferase (DASYNI15), EC 2.7.7.41
   CTP + H+ + 1,2-diisopentadecanoyl-sn-glycerol 3-phosphate (13-methyl-tetradecanoyl, iso-C15) -> CDP-1,2-diisopentadecanoylglycerol (13-methyl-tetradecanoyl, iso-C15) + Diphosphate  (cytoplasm)
   Genes: HPPC18_RS01075 or WP_000656950.1 or HPPC18_RS07550
   MetaNetX MNXR80504

54. isopentadecanoyl-CDPdiacylglycerolsn-glycerol-3-phosphate 3-phosphatidyltransferase (PGSAI15), EC 2.7.8.5
   CDP-1,2-diisopentadecanoylglycerol (13-methyl-tetradecanoyl, iso-C15) + Glycerol 3-phosphate -> CMP + H+ + Phosphatidylglycerophosphate (13-methyltetradecanoyl, iso-C15)  (cytoplasm)
   Genes: WP_014662338.1 or HPPC18_RS02135
   MetaNetX MNXR28719

55. isopentadecanoyl-Phosphatidylglycerophosphate phosphohydrolase (PGPPI15), EC 3.1.3.27
   H2O + Phosphatidylglycerophosphate (13-methyltetradecanoyl, iso-C15) -> Phosphatidylglycerol (13-methyltetradecanoyl, iso-C15) + phosphate  (cytoplasm)
   Genes: WP_000357334.1 or HPPC18_RS03550
   MetaNetX MNXR28725

56. isopentadecanoyl-CDPdiacylglycerol-serine O-phosphatidyltransferase (PSSAI15), EC 2.7.8.8
   CDP-1,2-diisopentadecanoylglycerol (13-methyl-tetradecanoyl, iso-C15) + L-serine -> CMP + H+ + Phosphatidylserine (13-methyl-tetradecanoyl, iso-C15)  (cytoplasm)
   Genes: WP_001122196.1 or HPPC18_RS01865
   MetaNetX MNXR28686

57. isopentadecanoyl-phosphatidylserine decarboxylase (PSDI15), EC 4.1.1.65
   H+ + Phosphatidylserine (13-methyl-tetradecanoyl, iso-C15) -> CO2 + Phosphatidylethanolamine (13-methyl-tetradecanoyl, iso-C15)  (cytoplasm)
   Genes: WP_000226141.1
   MetaNetX MNXR28692

58. isopentadecanoyl-glycerol-3-phosphate O-acyltransferase (G3PATI15), EC 2.3.1.15
   Glycerol 3-phosphate + H+ + fa3coa,Iso-C15:0 CoA Isopentadecanoyl-CoA -> 1-isopentadecanoyl-sn-glycerol 3-phosphate (13-methyl-tetradecanoyl, iso-C15) + CoA  (cytoplasm)
   Genes: WP_014662441.1 or (HPPC18_RS01000 and HPPC18_RS07005)
   MetaNetX MNXR28665

59. isoheptadecanoyl-1-acylglycerol-3-phosphate O-acyltransferase (ACOAAGPATI17), EC 2.3.1.51
   1-isoheptadecanoyl-sn-glycerol 3-phosphate (15-methyl-hexadecanoyl, iso-C17) + fa11coa, Iso-C17:0 CoA Isoheptadecanoyl-CoA -> CoA + 1,2-diisoheptadecanoyl-sn-glycerol 3-phosphate (15-methyl-hexadecanoyl, iso-C17)  (cytoplasm)
   Genes: WP_000841250.1 or HPPC18_RS06705
   MetaNetX MNXR28672

60. isoheptadecanoyl-phosphatidate cytidylyltransferase (DASYNI17), EC 2.7.7.41
   CTP + H+ + 1,2-diisoheptadecanoyl-sn-glycerol 3-phosphate (15-methyl-hexadecanoyl, iso-C17) -> CDP-1,2-diisoheptadecanoylglycerol (15-methyl-hexadecanoyl, iso-C17) + Diphosphate  (cytoplasm)
   Genes: WP_000656950.1 or HPPC18_RS07550 or HPPC18_RS01075
   MetaNetX MNXR80501

61. isoheptadecanoyl-CDPdiacylglycerolsn-glycerol-3-phosphate 3-phosphatidyltransferase (PGSAI17), EC 2.7.8.5
   CDP-1,2-diisoheptadecanoylglycerol (15-methyl-hexadecanoyl, iso-C17) + Glycerol 3-phosphate -> CMP + H+ + Phosphatidylglycerophosphate (15-methyl-hexadecanoyl, iso-C17)  (cytoplasm)
   Genes: WP_014662338.1 or HPPC18_RS02135
   MetaNetX MNXR28716

62. isoheptadecanoyl-Phosphatidylglycerophosphate phosphohydrolase (PGPPI17), EC 3.1.3.27
   H2O + Phosphatidylglycerophosphate (15-methyl-hexadecanoyl, iso-C17) -> Phosphatidylglycerol (15-methyl-hexadecanoyl, iso-C17) + phosphate  (cytoplasm)
   Genes: HPPC18_RS03550 or WP_000357334.1
   MetaNetX MNXR28722

63. isoheptadecanoyl-CDPdiacylglycerol-serine O-phosphatidyltransferase (PSSAI17), EC 2.7.8.8
   CDP-1,2-diisoheptadecanoylglycerol (15-methyl-hexadecanoyl, iso-C17) + L-serine -> CMP + H+ + Phosphatidylserine (15-methyl-hexadecanoyl, iso-C17)  (cytoplasm)
   Genes: WP_001122196.1 or HPPC18_RS01865
   MetaNetX MNXR28683

64. isoheptadecanoyl-phosphatidylserine decarboxylase (PSDI17), EC 4.1.1.65
   H+ + Phosphatidylserine (15-methyl-hexadecanoyl, iso-C17) -> CO2 + Phosphatidylethanolamine (15-methyl-hexadecanoyl, iso-C17)  (cytoplasm)
   Genes: WP_000226141.1
   MetaNetX MNXR28689

65. isoheptadecanoyl-glycerol-3-phosphate O-acyltransferase (G3PATI17), EC 2.3.1.15
   Glycerol 3-phosphate + fa11coa, Iso-C17:0 CoA Isoheptadecanoyl-CoA -> 1-isoheptadecanoyl-sn-glycerol 3-phosphate (15-methyl-hexadecanoyl, iso-C17) + CoA  (cytoplasm)
   Genes: WP_014662441.1 or (HPPC18_RS07005 and HPPC18_RS01000)
   MetaNetX MNXR28662

66. isohexadecanoyl-1-acylglycerol-3-phosphate O-acyltransferase (ACOAAGPATI16), EC 2.3.1.51
   1-isohexadecanoyl-sn-glycerol 3-phosphate (14-methyl-pentadecanoyl, iso-C16) + fa6coa,Iso-C16:0 CoA Isohexadecanoyl-CoA -> CoA + H+ + 1,2-diisohexadecanoyl-sn-glycerol 3-phosphate (14-methyl-pentadecanoyl, iso-C16)  (cytoplasm)
   Genes: WP_000841250.1 or HPPC18_RS06705
   MetaNetX MNXR28676

67. isohexadecanoyl-phosphatidate cytidylyltransferase (DASYNI16), EC 2.7.7.41
   CTP + H+ + 1,2-diisohexadecanoyl-sn-glycerol 3-phosphate (14-methyl-pentadecanoyl, iso-C16) -> CDP-1,2-diisohexadecanoylglycerol (14-methyl-pentadecanoyl, iso-C16) + Diphosphate  (cytoplasm)
   Genes: HPPC18_RS07550 or WP_000656950.1 or HPPC18_RS01075
   MetaNetX MNXR80506

68. isohexadecanoyl-CDPdiacylglycerolsn-glycerol-3-phosphate 3-phosphatidyltransferase (PGSAI16), EC 2.7.8.5
   CDP-1,2-diisohexadecanoylglycerol (14-methyl-pentadecanoyl, iso-C16) + Glycerol 3-phosphate -> CMP + H+ + Phosphatidylglycerophosphate (14-methylpentadecanoyl, iso-C16)  (cytoplasm)
   Genes: WP_014662338.1 or HPPC18_RS02135
   MetaNetX MNXR28721

69. isohexadecanoyl-Phosphatidylglycerophosphate phosphohydrolase (PGPPI16), EC 3.1.3.27
   H2O + Phosphatidylglycerophosphate (14-methylpentadecanoyl, iso-C16) -> Phosphatidylglycerol (14-methylpentadecanoyl, iso-C16) + phosphate  (cytoplasm)
   Genes: WP_000357334.1 or HPPC18_RS03550
   MetaNetX MNXR28727

70. isohexadecanoyl-CDPdiacylglycerol-serine O-phosphatidyltransferase (PSSAI16), EC 2.7.8.8
   CDP-1,2-diisohexadecanoylglycerol (14-methyl-pentadecanoyl, iso-C16) + L-serine -> CMP + H+ + Phosphatidylserine (14-methyl-pentadecanoyl, iso-C16)  (cytoplasm)
   Genes: HPPC18_RS01865 or WP_001122196.1
   MetaNetX MNXR28688

71. isohexadecanoyl-phosphatidylserine decarboxylase (PSDI16), EC 4.1.1.65
   H+ + Phosphatidylserine (14-methyl-pentadecanoyl, iso-C16) -> CO2 + Phosphatidylethanolamine (14-methyl-pentadecanoyl, iso-C16)  (cytoplasm)
   Genes: WP_000226141.1
   MetaNetX MNXR28694

72. isohexadecanoyl-glycerol-3-phosphate O-acyltransferase (G3PATI16), EC 2.3.1.15
   Glycerol 3-phosphate + H+ + fa6coa,Iso-C16:0 CoA Isohexadecanoyl-CoA -> 1-isohexadecanoyl-sn-glycerol 3-phosphate (14-methyl-pentadecanoyl, iso-C16) + CoA  (cytoplasm)
   Genes: WP_014662441.1 or (HPPC18_RS01000 and HPPC18_RS07005)
   MetaNetX MNXR28667

73. anteisopentadecanoyl-1-acylglycerol-3-phosphate O-acyltransferase (ACOAAGPATAI15), EC 2.3.1.51
   1-anteisopentadecanoyl-sn-glycerol 3-phosphate (12-methyl-tetradecanoyl, anteiso-C15) + fa4coa,Anteiso-C15:0 CoA Anteisopentadecanoyl-CoA -> CoA + H+ + 1,2-dianteisopentadecanoyl-sn-glycerol 3-phosphate (12-methyl-tetradecanoyl, anteiso-C15)  (cytoplasm)
   Genes: WP_000841250.1 or HPPC18_RS06705
   MetaNetX MNXR28675